One subsystem of Generated by homology with MetaCyc database (JunGeng/Microbiota-D3), a genome-scale metabolic model of Veillonella parvula DSM 2008: 9 reactions and 10 genes.

1. glyceraldehyde-3-phosphate dehydrogenase;NAD-dependent glyceraldehyde-3-phosphate dehydrogenase;NAD+-dependent glyceraldehyde-3-phosphate dehydrogenase;glyceraldehyde 3-phosphate dehydrogenase, EC 1.2.1.12
   D-glyceraldehyde 3-phosphate + NAD+ + phosphate ⇌ 3-phospho-D-glyceroyl-phosphate + NADH + H+  (system)
   Genes: gap
   Rhea 10303; KEGG R01061

2. phosphoglycerate kinase;3-phosphoglycerate kinase, EC 2.7.2.3
   ATP + 3-phospho-D-glycerate ⇌ ADP + 3-phospho-D-glyceroyl-phosphate  (system)
   Genes: CKV63_RS05550
   Rhea 14804; KEGG R01512

3. 2,3-bisphosphoglycerate-independent phosphoglycerate mutase;2,3-bisphosphoglycerate-dependent phosphoglycerate mutase;cofactor-independent phosphoglycerate mutase, EC 5.4.2.12
   2-phospho-D-glycerate ⇌ 3-phospho-D-glycerate  (system)
   Genes: cobC or gpmI
   Rhea 15904; KEGG R01518

4. enolase;phosphoglycerate enolase;phosphopyruvate hydratase, EC 4.2.1.11
   2-phospho-D-glycerate ⇌ phosphoenolpyruvate + H2O  (system)
   Genes: eno
   Rhea 10167; KEGG R00658

5. phosphoenolpyruvate synthetase;pyruvate, water dikinase, EC 2.7.9.2
   ATP + pyruvate + H2O ⇌ AMP + phosphoenolpyruvate + 2 H+ + phosphate  (system)
   Genes: ppsA
   Rhea 11365; KEGG R00199

6. pyruvate kinase, EC 2.7.1.40
   ADP + phosphoenolpyruvate + H+ → ATP + pyruvate  (system)
   Genes: pyk
   Rhea 18157; KEGG R00200

7. triose phosphate isomerase;D-glyceraldehyde-3-phosphate aldose-ketose-isomerase;triosephosphate isomerase;triose-phosphate isomerase, EC 5.3.1.1
   D-glyceraldehyde 3-phosphate ⇌ glycerone phosphate  (system)
   Genes: tpiA or CKV63_RS05550
   Rhea 18588; KEGG R01015

8. fructose-1,6-bisphosphatase;fructose 1,6-bisphosphatase;fructose-1,6-biphosphate phosphatase, EC 3.1.3.11
   beta-D-fructose 1,6-bisphosphate + H2O → beta-D-fructofuranose 6-phosphate + phosphate  (system)
   Genes: glpX
   Rhea 11065; KEGG R00762

9. 6-phosphofructokinase;6-phosphofructose kinase, EC 2.7.1.11
   ATP + beta-D-fructofuranose 6-phosphate → ADP + beta-D-fructose 1,6-bisphosphate + H+  (system)
   Genes: WP_012864480.1
   Rhea 16110; KEGG R00756

Genes: gap, glpX, WP_012864480.1, cobC, gpmI, eno, tpiA, CKV63_RS05550, ppsA, pyk

Subsystem: glycolysis II (from fructose 6-phosphate)